Lactobacillus coryniformis subsp. coryniformis CECT 5711 (Tjmoutinho/Lactobacillus): Primary bile acid biosynthesis
Organism: Loigolactobacillus coryniformis subsp. coryniformis CECT 5711
6 reactions and 4 genes.
The model file names no subsystems; reactions are grouped by the subsystem or pathway that their identifiers have in BiGG, VMH, KEGG or MetaCyc, so a group may be only a fragment of its pathway.

reaction | equation | compartment | EC | gene rule | PMID
chenodeoxycholoyltaurine amidohydrolase | H2O + Taurochenodeoxycholate <-> Taurine + Chenodiol | cytosol | 3.5.1.24, 3.5.1.74 | 1185325_._3_._peg_._127 or 1185325_._3_._peg_._2012 | -
Taurocholate amidohydrolase | H2O + Taurocholate <-> Taurine + Cholate | cytosol | 3.5.1.24 | 1185325_._3_._peg_._127 or 1185325_._3_._peg_._2012 | -
Glycocholate amidohydrolase | H2O + Glycocholate <-> Glycine + Cholate | cytosol | 3.5.1.24 | 1185325_._3_._peg_._127 or 1185325_._3_._peg_._2012 | -
Glycochenodeoxycholate amidohydrolase | H2O + Glycochenodeoxycholate <-> Glycine + Chenodiol | cytosol | 3.5.1.24 | 1185325_._3_._peg_._127 or 1185325_._3_._peg_._2012 | -
3alpha,7alpha,12alpha-trihydroxy-5beta-cholanoyl-CoA:propanoyl-CoA C-acyltransferase | Propionyl-CoA + Choloyl-CoA <-> CoA + 3alpha,7alpha,12alpha-Trihydroxy-5beta-24-oxocholestanoyl-CoA | cytosol | 2.3.1.176 | 1185325_._3_._peg_._1671 or 1185325_._3_._peg_._957 | -
Propanoyl-CoA:acetyl-CoA C-acyltransferase | Propionyl-CoA + Chenodeoxycholoyl-CoA <-> CoA + 3alpha,7alpha-Dihydroxy-5beta-24-oxocholestanoyl-CoA | cytosol | 2.3.1.176 | 1185325_._3_._peg_._1671 or 1185325_._3_._peg_._957 | -